Sulfur relay system - Salmonella enterica subsp. enterica serovar Gallinarum 287/91
KEGG pathway seg04122
Organism: Salmonella enterica subsp. enterica serovar Gallinarum 287/91 (Prokaryotes > Bacteria > Enterobacteria > Salmonella)
The steps and any description are KEGG's general ones. This genome's genes are matched to them by orthology.
Class: Genetic Information Processing > Folding, sorting and degradation

Ubiquitin and ubiquitin-like proteins (Ubls) are signalling messengers that control many cellular functions, such as cell proliferation, apoptosis, and DNA repair. It is suggested that Ub-protein modification evolved from prokaryotic sulfurtransfer systems. Molybdenum cofactor (Moco) and thiamin are sulfur-containing cofactors whose biosynthesis includes a key sulfur transfer step that uses unique sulfur carrier proteins, MoaD and ThiS. Ubiquitin, MoaD, and ThiS are all structurally related proteins whose C-termini are activated through adenylation by homologous E1-like enzymes. s2T biosynthesis may share similar chemistry with Moco and thiamin synthesis. In Saccharomyces cerevisiae, Urm1 and Uba4 function as part of a ubl protein conjugation system, though they have sequence homology to bacterial sulfur-transfer enzymes and the ability to function in sulfur transfer.

## Interactions and regulation (reference wiring, genes placed by orthology)
- nifS activates sseA.
- nifS activates yhhP.
- yhhP activates yheN.
- yheN activates yheM and yccK.
- yccK activates trmU by binding.
- moaD binds moeB.
- moaD activates moaE.
- nifS activates moeB.
- yheL activates yheM.
- nifS activates thiI.
- thiI binds thiF.
- SG3445 [thiS] activates thiF.

## Genes
- nifS (SG2578): Cysteine desulfurase [K04487; EC 2.8.1.7]
- sseA (SG2568): putative thiosulfate sulfurtransferase [K01011; EC 2.8.1.1, 2.8.1.2]
- yhhP (SG3859): conserved hypothetical protein [K04085; EC 2.8.1.-]
- yheL (SG3990): conserved hypothetical protein [K07237]
- yheM (SG3989): conserved hypothetical protein [K07236]
- yheN (SG3988): conserved hypothetical protein [K07235; EC 2.8.1.-]
- yccK (SG0974): hypothetical protein in helD-serT intergenic region [K11179; EC 2.8.1.-]
- trmU (SG1887): tRNA (5-methylaminomethyl-2-thiouridylate)-methyltransferase [K00566; EC 2.8.1.13]
- moaE (SG0785): molybdopterin converting factor, subunit 2 [K03635; EC 2.8.1.12]
- moaA (SG0781): molybdenum cofactor biosynthesis protein A [K03639; EC 4.1.99.22]
- moaD (SG0784): molybdopterin converting factor, subunit 1 [K03636]
- moeB (SG0826): molybdopterin biosynthesis MoeB protein [K21029; EC 2.7.7.80]
- moaC (SG0783): molybdenum cofactor biosynthesis protein C [K03637; EC 4.6.1.17]
- mog (SG0008): molybdopterin biosynthesis Mog protein [K03831; EC 2.7.7.75]
- moaB (SG0782): molybdenum cofactor biosynthesis protein B [K03638; EC 2.7.7.75]
- thiI (SG0436): thiamine biosynthesis protein ThiI [K03151; EC 2.8.1.4]
- SG3445: thiamine biosynthesis protein [K03154]
- thiF (SG3444): thiamine biosynthesis protein [K03148; EC 2.7.7.73]
